AGORA2 Clostridium sp MSTE9: Biotin metabolism
Organism: Clostridium sp MSTE9
3 reactions and 3 genes.

reaction | equation | compartment | EC | gene rule | PMID
biotin-[acetyl-CoA-carboxylase] ligase, irreversible | Biotinyl-5-AMP + Diphosphate => ATP + Biotin + H+ | cytosol | 6.2.1.11, 6.3.4.9, 6.3.4.10, 6.3.4.11, 6.3.4.15 | HMPREF1141_RS00710 | -
biotin-carboxyl-carrier-protein:carbon-dioxide ligase (ADP-forming) | Holocarboxylase (biotin covalent bound to Lys residue of apoC) + ATP + Bicarbonate => ADP + Carboxybiotin-carboxyl-carrier protein + H+ + phosphate | cytosol | - | HMPREF1141_RS07190 and HMPREF1141_RS00710 and unknown gene and HMPREF1141_RS00710 | -
Biotin synthase | S-Adenosyl-L-methionine + Dethiobiotin + Sulfur => Biotin + 5-Deoxyadenosine + H+ + L-methionine | cytosol | 2.8.1.6 | HMPREF1141_RS10255 | -